GCA_002222615.2 (dienerlab/2026_strain_course): poly(ribitol phosphate) wall teichoic acid biosynthesis I (B. subtilis)
Organism: an organism or community that the file does not name
4 reactions and 4 genes.

- H2O + ATP → H+ + ADP + Phosphate in the cytosol. ATP phosphohydrolase (protein-secreting) (EC 7.1.2.2), encoded by CP022412_2_2487 or CP022412_2_2891 or CP022412_2_2881.
- H2O + UDP-N-acetylglucosamine → UDP + N-Acetyl-D-mannosamine in the cytosol. UDP-N-acetyl-D-glucosamine 2-epimerase (EC 5.1.3.14), no gene assigned.
- UDP-N-acetylglucosamine ⇌ UDP-N-acetyl-D-mannosamine in the cytosol. UDP-N-acetyl-D-glucosamine 2-epimerase (EC 5.1.3.14), encoded by CP022412_2_2943.
- H2O + UDP-N-acetyl-D-mannosamine → UDP + N-Acetyl-D-mannosamine in the cytosol. N-acetyl-D-mannosamine N-acetylmannosaminohydrolase (EC 5.1.3.14), encoded by CP022412_2_2943.

Genes: CP022412_2_2487, CP022412_2_2891, CP022412_2_2881, CP022412_2_2943